Pathway: Phosphotransferase system (PTS) - Sinorhizobium meliloti SM11
KEGG pathway smx02060
Organism: Sinorhizobium meliloti SM11 (Prokaryotes > Bacteria > Alphaproteobacteria > Sinorhizobium)
Genes are placed on KEGG's reference pathway by orthology. The organism may not use every step.
Class: Environmental Information Processing > Membrane transport

The phosphoenolpyruvate (PEP)-dependent phosphotransferase system (PTS) is a major mechanism used by bacteria for uptake of carbohydrates, particularly hexoses, hexitols, and disaccharides, where the source of energy is from PEP. The PTS consists of two general components, enzyme I (EI) and histidine phosphocarrier protein (HPr), and of membrane-bound sugar specific permeases (enzymes II). Each enzyme II (EII) complex consists of one or two hydrophobic integral membrane domains (domains C and D) and two hydrophilic domains (domains A and B). EII complexes may exist as distinct proteins or as a single multidomain protein. The PTS catalyzes the uptake of carbohydrates and their conversion into their respective phosphoesters during transport. There are four successive phosphoryl transfers in the PTS. Initial autophosphorylation of EI, using PEP as a substrate, is followed by transfer of the phosphoryl group from EI to HPr. EIIA catalyzes the self-phosphoryl transfer from HPr after which the phosphoryl group is transferred to histidine or cysteine residues of EIIB. The sugar is transported through the membrane-bound EIIC and is phosphorylated by the appropriate sugar-specific EIIB.

Interactions and regulation (reference wiring, genes placed by orthology)
Key: -> activation, -| inhibition, => induced expression, =| repressed expression, --- binding, -+- dissociation, ..> indirect effect, -/- lost interaction, ... state change.
ptsH -> SM11_chr3505 [manXa] (phosphorylation)
SM11_chr3505 [manXa] is linked to D-Mannose 6-phosphate (relation type not given)
D-Mannose is linked to SM11_chr3505 [manXa] (relation type not given)
Nitrogen is linked to ptsN (relation type not given)

Genes
ptsH (SM11_chr3504): putative phosphocarrier HPr transmembrane protein [K02784]
SM11_chr3505: PTS system, IIA component [K02793; EC 2.7.1.191]
ptsP (SM11_chr2772): phosphoenolpyruvate phosphotransferase PTSP (enzyme I-Ntr) protein [K08484; EC 2.7.3.9]
ptsN (SM11_chr0012): nitrogen regulatory IIA protein [K02806; EC 2.7.1.-]

Compounds on the reference map, across all species
Pyruvate; D-Glucose; Ascorbate; Phosphoenolpyruvate; Sucrose; D-Glucose 6-phosphate; D-Fructose; N-Acetyl-D-glucosamine; D-Mannose; Cellobiose; Maltose; Lactose; D-Mannose 6-phosphate; D-Glucosamine; D-Glucosamine 6-phosphate; N-Acetyl-D-glucosamine 6-phosphate; Mannitol; D-Mannitol 1-phosphate; alpha,alpha'-Trehalose 6-phosphate; Nitrogen; D-Sorbitol; beta-D-Glucoside; alpha,alpha-Trehalose; D-Fructose 1-phosphate; Sorbitol 6-phosphate; N-Acetyl-D-galactosamine; Phospho-beta-D-glucoside; Salicin; Sorbose; Galactitol; D-Galactosamine; N-Acetylmuramate; Sorbose 1-phosphate; Lactose 6'-phosphate; Maltose 6-phosphate; Arbutin; Arbutin 6-phosphate; Salicin 6-phosphate; Galactitol 1-phosphate; N-Acetyl-D-galactosamine 6-phosphate; D-Galactosamine 6-phosphate; 2-O-(alpha-D-Mannosyl)-D-glycerate; L-Ascorbate 6-phosphate; Sucrose 6-phosphate; N-Acetylmuramic acid 6-phosphate; 2-O-(6-Phospho-alpha-mannosyl)-D-glycerate
